Ubiquinone and other terpenoid-quinone biosynthesis in Candidatus Carsonella ruddii HC isolate Thao2000
Subsystem of Path2Models BMID000000142720, a genome-scale metabolic model of Candidatus Carsonella ruddii HC isolate Thao2000. It holds 1 reaction and 1 gene.
The model assigns no subsystems; reactions are grouped by the KEGG pathway of their KEGG reaction, so a group may be only a fragment of its pathway. Arrows are two-way because the pipeline did not curate directions.

1. L-tyrosine:2-oxoglutarate aminotransferase, EC 2.6.1.1, 2.6.1.5, 2.6.1.57, 2.6.1.9
   2-oxoglutarate + L-tyrosine zwitterion <-> 3-(4-hydroxyphenyl)pyruvate + L-glutamate  (intracellular)
   Genes: A353_RS01060 [A353_076]